One subsystem of Gut microbiome atlas model msp_0318, a genome-scale metabolic model of Alistipes indistinctus (metagenomic species pangenome msp_0318): 12 reactions.
The model file names no subsystems; reactions are grouped by the subsystem or pathway that their identifiers have in BiGG, VMH, KEGG or MetaCyc, so a group may be only a fragment of its pathway.

1. L-Fuculose-1-phosphate lactaldehyde-lyase, EC 4.1.2.17
   L-Fuculose1-phosphate <-> Glycerone-phosphate + L-Lactaldehyde  (cytosol)

2. L-Rhamnose ketol-isomerase, EC 5.3.1.14
   L-Rhamnose <-> L-Rhamnulose  (cytosol)

3. ATP:L-rhamnulose 1-phosphotransferase, EC 2.7.1.5
   ATP + L-Rhamnulose <-> ADP + L-Rhamnulose 1-phosphate  (cytosol)

4. D-Fructose 1-phosphate D-glyceraldehyde-3-phosphate-lyase, EC 4.1.2.13
   D-fructose-1-phosphate -> Glycerone-phosphate + D-Glyceraldehyde  (cytosol)

5. ATP:6-deoxy-L-galactose 1-phosphotransferase, EC 2.7.1.52
   ATP + L-Fucose <-> ADP + L-Fucose 1-phosphate  (cytosol)

6. GTP:L-fucose-1-phosphate guanylyltransferase, EC 2.7.7.30
   GTP + L-Fucose 1-phosphate <-> PPi + GDP-L-fucose  (cytosol)

7. L-Fucose ketol-isomerase, EC 5.3.1.25
   L-Fucose <-> L-Fuculose  (cytosol)

8. rxn02313, EC 1.1.1.-
   NADPH + H+ + L-Sorbose 1P -> NADP + Sorbitol 6-phosphate  (cytosol)

9. D-sorbitol-6-phosphate:NAD 2-oxidoreductase, EC 1.1.1.140
   NAD + Sorbitol 6-phosphate <-> NADH + H+ + D-fructose-6-phosphate  (cytosol)

10. Protein-N(pai)-phosphohistidine:sugar N(pai)-phosphotransferase, EC 2.7.1.69
   H+ + D-Mannose + Protein N-pros-phosphohistidine -> D-mannose-6-phosphate + Protein histidine  (cytosol)

11. D-Mannose 6-phosphate 1,6-phosphomutase, EC 5.4.2.8
   D-mannose-6-phosphate <-> D-Mannose1-phosphate  (cytosol)

12. GTP:alpha-D-mannose-1-phosphate guanylyltransferase, EC 2.7.7.13
   GTP + D-Mannose1-phosphate <-> PPi + GDP-mannose  (cytosol)

Subsystem: Fructose and mannose metabolism